Organism: Homo sapiens
Category: Metabolite Pathway / Metabolic

Description
A triglyceride (TG, triacylglycerol, TAG, or triacylglyceride) is an ester derived from glycerol and three fatty acids. Triglycerides are the main constituents of body fat in humans and other animals, as well as vegetable fat. They are also present in the blood to enable the bidirectional transference of adipose fat and blood glucose from the liver, and are a major component of human skin oils. (Wikipedia) De novo biosynthesis of triglycerides is also known as the phosphatidic acid pathway, and it is mainly associated with the liver and adipose tissue. All membrane-localized enzymes are coloured dark green in the image. First, dihydroxyacetone phosphate (or glycerone phosphate) from glycolysis is used by the cytosolic enzyme glycerol-3-phosphate dehydrogenase [NAD(+)] to synthesize sn-glycerol 3-phosphate. Second, the mitochondrial outer membrane enzyme glycerol-3-phosphate acyltransferase esterifies an acyl-group to the sn-1 position of sn-glycerol 3-phosphate to form 1-acyl-sn-glycerol 3-phosphate (lysophosphatidic acid or LPA). The next three steps are localized to the endoplasmic reticulum membrane. The enzyme 1-acyl-sn-glycerol-3-phosphate acyltransferase converts LPA into phosphatidic acid (1,2-diacyl-sn-glycerol 3-phosphate) by esterifying an acyl-group to the sn-2 position of the glycerol backbone. Next, magnesium-dependent phosphatidate phosphatase catalyzes the conversion of phosphatidic acid into diacylglycerol. Last, the enzyme diacylglycerol O-acyltransferase synthesizes triacylglycerol from diacylglycerol and a fatty acyl-CoA.

Proteins
Glycerol-3-phosphate acyltransferase 1, mitochondrial (GPAM, Q9HCL2); Glycerol-3-phosphate dehydrogenase [NAD(+)], cytoplasmic (GPD1, P21695); 1-acyl-sn-glycerol-3-phosphate acyltransferase alpha (AGPAT1, Q99943); Diacylglycerol O-acyltransferase 1 (DGAT1, O75907); Phosphatidate phosphatase LPIN1 (LPIN1, Q14693)

Metabolites
Coenzyme A; DG(14:1(9Z)/18:4(6Z,9Z,12Z,15Z)/0:0); Dihydroxyacetone phosphate; Glycerol 3-phosphate; Hydrogen Ion; LPA(14:1(9Z)/0:0); Myristoleoyl-CoA; NAD; NADH; PA(14:1(9Z)/18:4(6Z,9Z,12Z,15Z)); Palmitoleyl-CoA; Phosphate; Stearidonoyl-CoA; TG(14:1(9Z)/18:4(6Z,9Z,12Z,15Z)/16:1(9Z)); Water

Reactions and transport
1. NADH + Dihydroxyacetone phosphate + Hydrogen Ion => NAD + Glycerol 3-phosphate; catalyst: Glycerol-3-phosphate dehydrogenase [NAD(+)], cytoplasmic (GPD1)
2. Myristoleoyl-CoA + Glycerol 3-phosphate => Coenzyme A + LPA(14:1(9Z)/0:0); catalyst: Glycerol-3-phosphate acyltransferase 1, mitochondrial (GPAM)
3. LPA(14:1(9Z)/0:0) + Stearidonoyl-CoA => Coenzyme A + PA(14:1(9Z)/18:4(6Z,9Z,12Z,15Z)); catalyst: 1-acyl-sn-glycerol-3-phosphate acyltransferase alpha (AGPAT1)
4. Water + PA(14:1(9Z)/18:4(6Z,9Z,12Z,15Z)) => DG(14:1(9Z)/18:4(6Z,9Z,12Z,15Z)/0:0) + Phosphate; catalyst: Phosphatidate phosphatase LPIN1 (LPIN1)
5. DG(14:1(9Z)/18:4(6Z,9Z,12Z,15Z)/0:0) + Palmitoleyl-CoA => Coenzyme A + TG(14:1(9Z)/18:4(6Z,9Z,12Z,15Z)/16:1(9Z)); catalyst: Diacylglycerol O-acyltransferase 1 (DGAT1)

Linked pathways
Glycolysis via Dihydroxyacetone phosphate

References
PMID 18238778, PMID 21873652, PMID 16214399, PMID 8944226, PMID 24549054, PMID 7772607, PMID 14702039, PMID 17974005

Pathway: De Novo Triacylglycerol Biosynthesis TG(14:1(9Z)/18:4(6Z,9Z,12Z,15Z)/16:1(9Z)) (SMP0021081, PW021956)